Reactions with no subsystem in an organism or community that the file does not name (part 129 of 453)
Subsystem of ATLASmodel_new (apachecolab/GEM-Generation-Pipeline), a genome-scale metabolic model of an organism or community that the file does not name. It holds 133845 reactions.

29078. R18124
   2 NADPH + Oxygen + H+ + Fluazifop butyl <=> H2O + 2 NADP+|NADP|Nicotinamideadenine dinucleotide phosphate|beta-Nicotinamideadenine dinucleotide phosphate|TPN|Triphosphopyridinenucleotide| + 1-Butanol + Fluazifop

29079. R22526
   2 H+ + Haloxyfop <=> Cl- + Fluazifop

29080. R127073
   H2O + Fluazifop butyl <=> 1-Butanol + Fluazifop

29081. R28262
   CoA|CoenzymeA|CoA-SH| + Butyl acetate <=> Acetyl-CoA|Acetylcoenzyme A| + 1-Butanol

29082. R28246
   CoA|CoenzymeA|CoA-SH| + 3-O-Acetylhamayne <=> Acetyl-CoA|Acetylcoenzyme A| + Hamayne

29083. R28247
   CoA|CoenzymeA|CoA-SH| + 1-O-Acetyllycorine <=> Acetyl-CoA|Acetylcoenzyme A| + Lycorine

29084. R28249
   CoA|CoenzymeA|CoA-SH| + 2-O-Acetylpseudolycorine <=> Acetyl-CoA|Acetylcoenzyme A| + Pseudolycorine

29085. R28256
   CoA|CoenzymeA|CoA-SH| + Citronellyl acetate <=> Acetyl-CoA|Acetylcoenzyme A| + beta-Citronellol

29086. R28257
   CoA|CoenzymeA|CoA-SH| + Cinnamyl acetate <=> Acetyl-CoA|Acetylcoenzyme A| + Cinnamyl alcohol

29087. R28526
   D-Glucose + Cinnamyl acetate <=> Cinnamyl alcohol + 6-Acetyl-D-glucose

29088. R28786
   L-Serine + Cinnamyl acetate <=> O-Acetyl-L-serine + Cinnamyl alcohol

29089. R29862
   Phenol + Cinnamyl acetate <=> Phenyl acetate + Cinnamyl alcohol

29090. R30307
   Cellobiose + Cinnamyl acetate <=> Acetyl-maltose + Cinnamyl alcohol

29091. R30215
   Cellobiose + Versiconol acetate <=> Acetyl-maltose + Versiconol

29092. R29769
   Phenol + Versiconol acetate <=> Phenyl acetate + Versiconol

29093. R30495
   Acetyl phosphate + Versiconol <=> Orthophosphate + Versiconol acetate

29094. R30657
   L-Homoserine + Versiconol acetate <=> O-Acetyl-L-homoserine + Versiconol

29095. R30953
   N-Acetylneuraminate + Versiconol acetate <=> N-Acetyl-7-O-acetylneuraminate + Versiconol

29096. R30954
   N-Acetylneuraminate + Versiconol acetate <=> N-Acetyl-4-O-acetylneuraminate + Versiconol

29097. R30955
   N-Acetylneuraminate + Versiconol acetate <=> N-Acetyl-9-O-acetylneuraminate + Versiconol

29098. R31382
   ADP-ribose + Versiconol acetate <=> Versiconol + O-Acetyl-ADP-ribose

29099. R31567
   L-Carnitine + Versiconol acetate <=> O-Acetylcarnitine + Versiconol

29100. R32043
   (-)-Menthol + Versiconol acetate <=> (-)-Menthyl acetate + Versiconol

29101. R32321
   Ethanol + Versiconol acetate <=> Ethyl acetate + Versiconol

29102. R32824
   Testosterone + Versiconol acetate <=> Testosterone acetate + Versiconol

29103. R32986
   Benzyl alcohol + Versiconol acetate <=> Benzyl acetate + Versiconol

29104. R32955
   Benzyl alcohol + 3beta-Hydroxy-5alpha-pregnan-20-one acetate <=> Pregnanolone + Benzyl acetate

29105. R32956
   Benzyl alcohol + 17-O-Acetylajmaline <=> Ajmaline + Benzyl acetate

29106. R32957
   Benzyl alcohol + Pinobanksin 3-O-acetate <=> Pinobanksin + Benzyl acetate

29107. R32958
   Benzyl alcohol + Acetylintermedine <=> Indicine + Benzyl acetate

29108. R32959
   Benzyl alcohol + Platycodin C <=> Benzyl acetate + Platycodin D

29109. R32960
   Benzyl alcohol + Sugeonyl acetate <=> Benzyl acetate + Sugeonol

29110. R32961
   Benzyl alcohol + Nigakilactone C <=> Benzyl acetate + Nigakilactone B

29111. R32962
   Benzyl alcohol + Nigakilactone E <=> Benzyl acetate + Nigakilactone F

29112. R32963
   Benzyl alcohol + Ophiopogonin A <=> Benzyl acetate + Ophiopogonin B

29113. R32964
   Benzyl alcohol + Acetylshikonin <=> Alkannin + Benzyl acetate

29114. R32965
   Benzyl alcohol + Dinoseb acetate <=> Dinoseb + Benzyl acetate

29115. R32805
   Testosterone + Dinoseb acetate <=> Testosterone acetate + Dinoseb

29116. R33133
   Dihydrolipoamide + Dinoseb acetate <=> S-Acetyldihydrolipoamide + Dinoseb

29117. R32990
   Benzyl alcohol + S-Acetyldihydrolipoamide <=> Dihydrolipoamide + Benzyl acetate

29118. R32966
   Benzyl alcohol + Lolitrem J <=> Benzyl acetate + Lolitriol

29119. R32967
   Benzyl alcohol + Isoastragaloside I <=> Benzyl acetate + Astragaloside II

29120. R32969
   Benzyl alcohol + Astragaloside I <=> Benzyl acetate + Isoastragaloside II

29121. R32970
   Benzyl alcohol + Astragaloside I <=> Benzyl acetate + Astragaloside II

29122. R32972
   Benzyl alcohol + Acetylatractylodinol <=> Benzyl acetate + Atractylodinol

29123. R32973
   Benzyl alcohol + Fentin acetate <=> Benzyl acetate + Fentin hydroxide

29124. R32974
   Benzyl alcohol + Methylazoxymethanol acetate <=> Methylazoxymethanol + Benzyl acetate

29125. R32975
   Benzyl alcohol + Fusarenone X <=> Nivalenol + Benzyl acetate

29126. R32976
   Benzyl alcohol + Cerberin <=> Neriifolin + Benzyl acetate

29127. R32977
   Benzyl alcohol + Coniferyl acetate <=> Coniferyl alcohol + Benzyl acetate

29128. R32984
   Benzyl alcohol + Coumaryl acetate <=> 4-Coumaryl alcohol + Benzyl acetate

29129. R32987
   Benzyl alcohol + Loganin pentaacetate <=> 7-Epiloganin tetraacetate + Benzyl acetate

29130. R32988
   Benzyl alcohol + 1-Radyl-2-acetyl-sn-glycero-3-phospholipid <=> 1-Organyl-2-lyso-sn-glycero-3-phospholipid + Benzyl acetate

29131. R32989
   Benzyl alcohol + Cephalosporin C <=> Deacetylcephalosporin C + Benzyl acetate

29132. R32991
   Benzyl alcohol + 2-Acetyl-1-alkyl-sn-glycero-3-phosphate <=> 1-Alkyl-sn-glycero-3-phosphate + Benzyl acetate

29133. R32992
   Benzyl alcohol + Aspirin <=> Salicylate + Benzyl acetate

29134. R32994
   Benzyl alcohol + Vindoline <=> Deacetylvindoline + Benzyl acetate

29135. R32995
   Benzyl alcohol + Acetic ester <=> Alcohol + Benzyl acetate

29136. R32997
   Benzyl alcohol + N-(Acetyloxy)benzenamine <=> Hydroxylaminobenzene + Benzyl acetate

29137. R32998
   Benzyl alcohol + Cortisol 21-acetate <=> Cortisol + Benzyl acetate

29138. R33000
   Benzyl alcohol + O-Acetylneuraminic acid <=> Neuraminic acid + Benzyl acetate

29139. R33002
   Benzyl alcohol + Chloramphenicol 3-acetate <=> Chloramphenicol + Benzyl acetate

29140. R33003
   Benzyl alcohol + N-Acetoxy-4-aminobiphenyl <=> N-Hydroxy-4-aminobiphenyl + Benzyl acetate

29141. R33005
   Benzyl alcohol + 6-Acetyl-beta-D-galactoside <=> beta-D-Galactoside + Benzyl acetate

29142. R33006
   Benzyl alcohol + 1-Alkyl-2-acetyl-sn-glycerol <=> 1-Alkyl-sn-glycerol + Benzyl acetate

29143. R33007
   Benzyl alcohol + 4-Methylumbelliferyl acetate <=> 4-Methylumbelliferone + Benzyl acetate

29144. R33008
   Benzyl alcohol + 5-(4-Acetoxybut-1-ynyl)-2,2'-bithiophene <=> 5-(4-Hydroxybut-1-ynyl)-2,2'-bithiophene + Benzyl acetate

29145. R33009
   Benzyl alcohol + Polysialic acid acetylated at O-7 <=> alpha-2,8-Linked polymer of sialic acid + Benzyl acetate

29146. R33010
   Benzyl alcohol + 2-Acetyl-1-alkyl-sn-glycero-3-phosphocholine <=> 1-Organyl-2-lyso-sn-glycero-3-phosphocholine + Benzyl acetate

29147. R33011
   Benzyl alcohol + 5-(3,4-Diacetoxybut-1-ynyl)-2,2'-bithiophene <=> 5-(3-Hydroxy-4-acetoxybut-1-ynyl)-2,2'-bithiophene + Benzyl acetate

29148. R33012
   Benzyl alcohol + 7-O-Acetylsalutaridinol <=> Salutaridinol + Benzyl acetate

29149. R33013
   Benzyl alcohol + Acetyl adenylate <=> AMP + Benzyl acetate

29150. R33016
   Benzyl alcohol + Heroin <=> 3-Acetylmorphine + Benzyl acetate

29151. R33017
   Benzyl alcohol + Heroin <=> 6-Acetylmorphine + Benzyl acetate

29152. R33018
   Benzyl alcohol + Methacholine <=> 2-Methylcholine + Benzyl acetate

29153. R33019
   Benzyl alcohol + Medroxyprogesterone acetate <=> Medroxyprogesterone + Benzyl acetate

29154. R33020
   Benzyl alcohol + Megestrol acetate <=> Megestrol + Benzyl acetate

29155. R33021
   Benzyl alcohol + Norethindrone acetate <=> Norethindrone + Benzyl acetate

29156. R33022
   Benzyl alcohol + Cortisone acetate <=> Cortisone + Benzyl acetate

29157. R33023
   Benzyl alcohol + Dexamethasone acetate anhydrous <=> Betamethasone + Benzyl acetate

29158. R33024
   Benzyl alcohol + Prednisolone acetate <=> Prednisolone + Benzyl acetate

29159. R33025
   Benzyl alcohol + Fludrocortisone acetate <=> Fludrocortisone + Benzyl acetate

29160. R33026
   Benzyl alcohol + Acetylcaranine <=> Caranine + Benzyl acetate

29161. R33027
   Benzyl alcohol + Lupeol acetate <=> Lupeol + Benzyl acetate

29162. R33028
   Benzyl alcohol + Acetylbrowniine <=> Browniine + Benzyl acetate

29163. R33029
   Benzyl alcohol + Nudicauline <=> 14-Deacetylnudicauline + Benzyl acetate

29164. R33030
   Benzyl alcohol + Ovatine <=> Veatchine + Benzyl acetate

29165. R33031
   Benzyl alcohol + Tricornine <=> Lycoctonine + Benzyl acetate

29166. R33032
   Benzyl alcohol + Polysialic acid acetylated at O-9 <=> alpha-2,8-Linked polymer of sialic acid + Benzyl acetate

29167. R33033
   Benzyl alcohol + Cucurbitacin B <=> Cucurbitacin D + Benzyl acetate

29168. R33034
   Benzyl alcohol + Cucurbitacin E <=> Cucurbitacin I + Benzyl acetate

29169. R33035
   Benzyl alcohol + Cucurbitacin Q <=> Cucurbitacin F + Benzyl acetate

29170. R33036
   Benzyl alcohol + Asclepin <=> Calactin + Benzyl acetate

29171. R33037
   Benzyl alcohol + Hellebrigenin 3-acetate <=> Benzyl acetate + Hellebrigenin

29172. R33038
   Benzyl alcohol + Rhodojaponin IV <=> Grayanotoxin I + Benzyl acetate

29173. R33039
   Benzyl alcohol + Angustibalin <=> Helenalin + Benzyl acetate

29174. R33040
   Benzyl alcohol + Arnicolide A <=> Plenolin + Benzyl acetate

29175. R33041
   Benzyl alcohol + Rutamarin <=> Heliettin + Benzyl acetate

29176. R33042
   Benzyl alcohol + Eupachlorin acetate <=> Eupachlorin + Benzyl acetate

29177. R33043
   Benzyl alcohol + Euparotin acetate <=> Euparotin + Benzyl acetate

29178. R33044
   Benzyl alcohol + Gaillardin <=> Pleniradin + Benzyl acetate

29179. R33045
   Benzyl alcohol + Tulipinolide <=> Eupatolide + Benzyl acetate

29180. R33046
   Benzyl alcohol + Cinnamodial <=> Mukaadial + Benzyl acetate

29181. R33047
   Benzyl alcohol + T-2 Toxin <=> Benzyl acetate + HT-2 Toxin

29182. R33050
   Benzyl alcohol + (1S,2R,4S)-(-)-Bornyl acetate <=> Borneol + Benzyl acetate

29183. R32892
   Testosterone + (1S,2R,4S)-(-)-Bornyl acetate <=> Borneol + Testosterone acetate

29184. R33125
   Dihydrolipoamide + Bornyl isovalerate <=> Borneol + S-(3-Methylbutanoyl)-dihydrolipoamide

29185. R33215
   Dihydrolipoamide + (1S,2R,4S)-(-)-Bornyl acetate <=> S-Acetyldihydrolipoamide + Borneol

29186. R33100
   Dihydrolipoamide + [Dihydrolipoyllysine-residue acetyltransferase] S-acetyldihydrolipoyllysine <=> S-Acetyldihydrolipoamide + Dihydrolipoylprotein

29187. R33101
   Dihydrolipoamide + 16-Dehydropregnenolone acetate <=> S-Acetyldihydrolipoamide + 16,17-Didehydropregnenolone

29188. R33102
   Dihydrolipoamide + Deoxycorticosterone acetate <=> S-Acetyldihydrolipoamide + 11-Deoxycorticosterone

29189. R33103
   Dihydrolipoamide + Acetyleugenol <=> S-Acetyldihydrolipoamide + Eugenol

29190. R33106
   Dihydrolipoamide + Pregnenolone acetate <=> S-Acetyldihydrolipoamide + Pregnenolone

29191. R33107
   Dihydrolipoamide + Cortancyl <=> S-Acetyldihydrolipoamide + Prednisone

29192. R33108
   Dihydrolipoamide + 11beta,21-Dihydroxypregn-4-ene-3,20-dione 21-acetate <=> S-Acetyldihydrolipoamide + Corticosterone

29193. R33112
   Dihydrolipoamide + beta-Estradiol 17-acetate <=> Estradiol-17beta + S-Acetyldihydrolipoamide

29194. R33114
   Dihydrolipoamide + Taxuyunnanin C <=> S-Acetyldihydrolipoamide + 10-Desacetyltaxuyunnanin C

29195. R33116
   Dihydrolipoamide + 3beta-Hydroxy-5alpha-pregnan-20-one acetate <=> S-Acetyldihydrolipoamide + Pregnanolone

29196. R33122
   Dihydrolipoamide + 17-O-Acetylajmaline <=> S-Acetyldihydrolipoamide + Ajmaline

29197. R33123
   Dihydrolipoamide + Pinobanksin 3-O-acetate <=> S-Acetyldihydrolipoamide + Pinobanksin

29198. R33124
   Dihydrolipoamide + Acetylintermedine <=> S-Acetyldihydrolipoamide + Indicine

29199. R33126
   Dihydrolipoamide + Platycodin C <=> S-Acetyldihydrolipoamide + Platycodin D

29200. R33127
   Dihydrolipoamide + Sugeonyl acetate <=> S-Acetyldihydrolipoamide + Sugeonol

29201. R33128
   Dihydrolipoamide + Nigakilactone C <=> S-Acetyldihydrolipoamide + Nigakilactone B

29202. R33129
   Dihydrolipoamide + Nigakilactone E <=> S-Acetyldihydrolipoamide + Nigakilactone F

29203. R33130
   Dihydrolipoamide + Ophiopogonin A <=> S-Acetyldihydrolipoamide + Ophiopogonin B

29204. R33131
   Dihydrolipoamide + Acetylshikonin <=> S-Acetyldihydrolipoamide + Alkannin

29205. R33134
   Dihydrolipoamide + Lolitrem J <=> S-Acetyldihydrolipoamide + Lolitriol

29206. R33135
   Dihydrolipoamide + Isoastragaloside I <=> S-Acetyldihydrolipoamide + Astragaloside II

29207. R33137
   Dihydrolipoamide + Astragaloside I <=> S-Acetyldihydrolipoamide + Isoastragaloside II

29208. R33138
   Dihydrolipoamide + Astragaloside I <=> S-Acetyldihydrolipoamide + Astragaloside II

29209. R33139
   Dihydrolipoamide + Astragaloside II <=> S-Acetyldihydrolipoamide + Astragaloside IV

29210. R33140
   Dihydrolipoamide + Acetylatractylodinol <=> S-Acetyldihydrolipoamide + Atractylodinol

29211. R33142
   Dihydrolipoamide + Fentin acetate <=> S-Acetyldihydrolipoamide + Fentin hydroxide

29212. R33143
   Dihydrolipoamide + Methylazoxymethanol acetate <=> S-Acetyldihydrolipoamide + Methylazoxymethanol

29213. R33144
   Dihydrolipoamide + Fusarenone X <=> S-Acetyldihydrolipoamide + Nivalenol

29214. R33146
   Dihydrolipoamide + Cerberin <=> S-Acetyldihydrolipoamide + Neriifolin

29215. R33147
   Dihydrolipoamide + Coniferyl acetate <=> Coniferyl alcohol + S-Acetyldihydrolipoamide

29216. R33148
   Dihydrolipoamide + 2-Acetoxyamino-1-methyl-6-phenylimidazo[4,5-b]pyridine <=> S-Acetyldihydrolipoamide + 2-Hydroxyamino-1-methyl-6-phenylimidazo[4,5-b]pyridine

29217. R33149
   Dihydrolipoamide + N-Acetoxy-IQ <=> S-Acetyldihydrolipoamide + N-Hydroxy-IQ

29218. R33150
   Dihydrolipoamide + N-Acetoxy-MeIQx <=> S-Acetyldihydrolipoamide + N-Hydroxy-MeIQx

29219. R33151
   Dihydrolipoamide + Fumigaclavine A <=> S-Acetyldihydrolipoamide + Fumigaclavine B

29220. R33152
   Dihydrolipoamide + Coumaryl acetate <=> S-Acetyldihydrolipoamide + 4-Coumaryl alcohol

29221. R33153
   Dihydrolipoamide + Versiconal hemiacetal acetate <=> S-Acetyldihydrolipoamide + Versiconal

29222. R33154
   Dihydrolipoamide + Versiconol acetate <=> S-Acetyldihydrolipoamide + Versiconol

29223. R33155
   Dihydrolipoamide + Loganin pentaacetate <=> S-Acetyldihydrolipoamide + 7-Epiloganin tetraacetate

29224. R33156
   Dihydrolipoamide + 1-Radyl-2-acetyl-sn-glycero-3-phospholipid <=> S-Acetyldihydrolipoamide + 1-Organyl-2-lyso-sn-glycero-3-phospholipid

29225. R33157
   Dihydrolipoamide + Cephalosporin C <=> S-Acetyldihydrolipoamide + Deacetylcephalosporin C

29226. R33158
   Dihydrolipoamide + 2-Acetyl-1-alkyl-sn-glycero-3-phosphate <=> S-Acetyldihydrolipoamide + 1-Alkyl-sn-glycero-3-phosphate

29227. R33159
   Dihydrolipoamide + Aspirin <=> Salicylate + S-Acetyldihydrolipoamide

29228. R33160
   Dihydrolipoamide + Vindoline <=> Deacetylvindoline + S-Acetyldihydrolipoamide

29229. R33161
   Dihydrolipoamide + Acetic ester <=> Alcohol + S-Acetyldihydrolipoamide

29230. R33163
   Dihydrolipoamide + N-(Acetyloxy)benzenamine <=> S-Acetyldihydrolipoamide + Hydroxylaminobenzene

29231. R33164
   Dihydrolipoamide + Cortisol 21-acetate <=> Cortisol + S-Acetyldihydrolipoamide

29232. R33166
   Dihydrolipoamide + O-Acetylneuraminic acid <=> S-Acetyldihydrolipoamide + Neuraminic acid

29233. R33168
   Dihydrolipoamide + Chloramphenicol 3-acetate <=> Chloramphenicol + S-Acetyldihydrolipoamide

29234. R33169
   Dihydrolipoamide + N-Acetoxy-4-aminobiphenyl <=> S-Acetyldihydrolipoamide + N-Hydroxy-4-aminobiphenyl

29235. R33171
   Dihydrolipoamide + 6-Acetyl-beta-D-galactoside <=> beta-D-Galactoside + S-Acetyldihydrolipoamide

29236. R33172
   Dihydrolipoamide + 1-Alkyl-2-acetyl-sn-glycerol <=> S-Acetyldihydrolipoamide + 1-Alkyl-sn-glycerol

29237. R33173
   Dihydrolipoamide + 4-Methylumbelliferyl acetate <=> S-Acetyldihydrolipoamide + 4-Methylumbelliferone

29238. R33174
   Dihydrolipoamide + 5-(4-Acetoxybut-1-ynyl)-2,2'-bithiophene <=> S-Acetyldihydrolipoamide + 5-(4-Hydroxybut-1-ynyl)-2,2'-bithiophene

29239. R33175
   Dihydrolipoamide + Polysialic acid acetylated at O-7 <=> S-Acetyldihydrolipoamide + alpha-2,8-Linked polymer of sialic acid

29240. R33176
   Dihydrolipoamide + 2-Acetyl-1-alkyl-sn-glycero-3-phosphocholine <=> S-Acetyldihydrolipoamide + 1-Organyl-2-lyso-sn-glycero-3-phosphocholine

29241. R33177
   Dihydrolipoamide + 5-(3,4-Diacetoxybut-1-ynyl)-2,2'-bithiophene <=> S-Acetyldihydrolipoamide + 5-(3-Hydroxy-4-acetoxybut-1-ynyl)-2,2'-bithiophene

29242. R33178
   Dihydrolipoamide + 7-O-Acetylsalutaridinol <=> S-Acetyldihydrolipoamide + Salutaridinol

29243. R33179
   Dihydrolipoamide + Acetyl adenylate <=> AMP + S-Acetyldihydrolipoamide

29244. R33180
   Dihydrolipoamide + Heroin <=> S-Acetyldihydrolipoamide + 3-Acetylmorphine

29245. R33181
   Dihydrolipoamide + Heroin <=> S-Acetyldihydrolipoamide + 6-Acetylmorphine

29246. R33182
   Dihydrolipoamide + Methacholine <=> S-Acetyldihydrolipoamide + 2-Methylcholine

29247. R33183
   Dihydrolipoamide + Medroxyprogesterone acetate <=> S-Acetyldihydrolipoamide + Medroxyprogesterone

29248. R33184
   Dihydrolipoamide + Megestrol acetate <=> S-Acetyldihydrolipoamide + Megestrol

29249. R33185
   Dihydrolipoamide + Norethindrone acetate <=> S-Acetyldihydrolipoamide + Norethindrone

29250. R33186
   Dihydrolipoamide + Cortisone acetate <=> Cortisone + S-Acetyldihydrolipoamide

29251. R33187
   Dihydrolipoamide + Dexamethasone acetate anhydrous <=> S-Acetyldihydrolipoamide + Betamethasone

29252. R33189
   Dihydrolipoamide + Prednisolone acetate <=> S-Acetyldihydrolipoamide + Prednisolone

29253. R33190
   Dihydrolipoamide + Fludrocortisone acetate <=> S-Acetyldihydrolipoamide + Fludrocortisone

29254. R33191
   Dihydrolipoamide + Acetylcaranine <=> S-Acetyldihydrolipoamide + Caranine

29255. R33192
   Dihydrolipoamide + Lupeol acetate <=> S-Acetyldihydrolipoamide + Lupeol

29256. R33193
   Dihydrolipoamide + Acetylbrowniine <=> S-Acetyldihydrolipoamide + Browniine

29257. R33194
   Dihydrolipoamide + Nudicauline <=> S-Acetyldihydrolipoamide + 14-Deacetylnudicauline

29258. R33195
   Dihydrolipoamide + Ovatine <=> S-Acetyldihydrolipoamide + Veatchine

29259. R33196
   Dihydrolipoamide + Tricornine <=> S-Acetyldihydrolipoamide + Lycoctonine

29260. R33197
   Dihydrolipoamide + Polysialic acid acetylated at O-9 <=> S-Acetyldihydrolipoamide + alpha-2,8-Linked polymer of sialic acid

29261. R33200
   Dihydrolipoamide + Cucurbitacin B <=> S-Acetyldihydrolipoamide + Cucurbitacin D

29262. R33201
   Dihydrolipoamide + Cucurbitacin E <=> S-Acetyldihydrolipoamide + Cucurbitacin I

29263. R33202
   Dihydrolipoamide + Cucurbitacin Q <=> S-Acetyldihydrolipoamide + Cucurbitacin F

29264. R33203
   Dihydrolipoamide + Asclepin <=> S-Acetyldihydrolipoamide + Calactin

29265. R33204
   Dihydrolipoamide + Hellebrigenin 3-acetate <=> S-Acetyldihydrolipoamide + Hellebrigenin

29266. R33205
   Dihydrolipoamide + Rhodojaponin IV <=> S-Acetyldihydrolipoamide + Grayanotoxin I

29267. R33206
   Dihydrolipoamide + Angustibalin <=> S-Acetyldihydrolipoamide + Helenalin

29268. R33207
   Dihydrolipoamide + Arnicolide A <=> S-Acetyldihydrolipoamide + Plenolin

29269. R33208
   Dihydrolipoamide + Rutamarin <=> S-Acetyldihydrolipoamide + Heliettin

29270. R33209
   Dihydrolipoamide + Eupachlorin acetate <=> S-Acetyldihydrolipoamide + Eupachlorin

29271. R33210
   Dihydrolipoamide + Euparotin acetate <=> S-Acetyldihydrolipoamide + Euparotin

29272. R33211
   Dihydrolipoamide + Gaillardin <=> S-Acetyldihydrolipoamide + Pleniradin

29273. R33212
   Dihydrolipoamide + Tulipinolide <=> S-Acetyldihydrolipoamide + Eupatolide

29274. R33213
   Dihydrolipoamide + Cinnamodial <=> S-Acetyldihydrolipoamide + Mukaadial

29275. R33214
   Dihydrolipoamide + T-2 Toxin <=> S-Acetyldihydrolipoamide + HT-2 Toxin

29276. R33216
   Dihydrolipoamide + Geranyl acetate <=> S-Acetyldihydrolipoamide + Geraniol

29277. R33217
   Dihydrolipoamide + Linalyl acetate <=> S-Acetyldihydrolipoamide + 3,7-Dimethylocta-1,6-dien-3-ol

29278. R33218
   Dihydrolipoamide + Thymyl acetate <=> S-Acetyldihydrolipoamide + Thymol

29279. R33219
   Dihydrolipoamide + Taxifolin 3-O-acetate <=> S-Acetyldihydrolipoamide + Taxifolin

29280. R33220
   Dihydrolipoamide + Adenophostin B <=> S-Acetyldihydrolipoamide + Adenophostin A

29281. R33222
   Dihydrolipoamide + 3-Acetylmorphine <=> S-Acetyldihydrolipoamide + Morphine

29282. R33223
   Dihydrolipoamide + 6-Acetylmorphine <=> S-Acetyldihydrolipoamide + Morphine

29283. R33224
   Dihydrolipoamide + Echitovenine <=> S-Acetyldihydrolipoamide + Minovincinine

29284. R33225
   Dihydrolipoamide + 17-O-Acetylnorajmaline <=> S-Acetyldihydrolipoamide + Norajmaline

29285. R33226
   Dihydrolipoamide + Taxa-4(20),11(12)-dien-5alpha-yl acetate <=> S-Acetyldihydrolipoamide + Taxa-4(20),11(12)-dien-5alpha-ol

29286. R33227
   Dihydrolipoamide + Baccatin III <=> S-Acetyldihydrolipoamide + 10-Deacetylbaccatin III

29287. R33228
   Dihydrolipoamide + Megalomicin B <=> S-Acetyldihydrolipoamide + Megalomicin A

29288. R33229
   Dihydrolipoamide + Megalomicin C1 <=> S-Acetyldihydrolipoamide + Megalomicin B

29289. R33230
   Dihydrolipoamide + alpha-Tocopherol acetate <=> S-Acetyldihydrolipoamide + alpha-Tocopherol

29290. R33231
   Dihydrolipoamide + Resorcinol monoacetate <=> S-Acetyldihydrolipoamide + Resorcinol

29291. R33232
   Dihydrolipoamide + 3-O-Acetylhamayne <=> S-Acetyldihydrolipoamide + Hamayne

29292. R33233
   Dihydrolipoamide + 1-O-Acetyllycorine <=> S-Acetyldihydrolipoamide + Lycorine

29293. R33234
   Dihydrolipoamide + 2-O-Acetylpseudolycorine <=> S-Acetyldihydrolipoamide + Pseudolycorine

29294. R33235
   Dihydrolipoamide + Polyvinyl acetate <=> Polyvinyl alcohol + S-Acetyldihydrolipoamide

29295. R33237
   Dihydrolipoamide + Isoamyl acetate <=> S-Acetyldihydrolipoamide + 3-Methylbutanol

29296. R33238
   Dihydrolipoamide + Cyclohexyl acetate <=> Cyclohexanol + S-Acetyldihydrolipoamide

29297. R33239
   Dihydrolipoamide + Citronellyl acetate <=> S-Acetyldihydrolipoamide + beta-Citronellol

29298. R33240
   Dihydrolipoamide + Cinnamyl acetate <=> S-Acetyldihydrolipoamide + Cinnamyl alcohol

29299. R33241
   Dihydrolipoamide + alpha-Terpinyl acetate <=> S-Acetyldihydrolipoamide + (R)-(+)-alpha-Terpineol

29300. R33242
   Dihydrolipoamide + beta-Terpinyl acetate <=> S-Acetyldihydrolipoamide + beta-Terpineol

29301. R33243
   Dihydrolipoamide + gamma-Terpinyl acetate <=> S-Acetyldihydrolipoamide + gamma-Terpineol

29302. R33244
   Dihydrolipoamide + Phenethyl acetate <=> S-Acetyldihydrolipoamide + Phenylethyl alcohol

29303. R33245
   Dihydrolipoamide + Butyl acetate <=> S-Acetyldihydrolipoamide + 1-Butanol

29304. R33246
   Dihydrolipoamide + Acetyltropine <=> Tropine + S-Acetyldihydrolipoamide

29305. R33247
   Dihydrolipoamide + Paramethasone acetate <=> S-Acetyldihydrolipoamide + Paramethasone

29306. R33248
   Dihydrolipoamide + Leucomycin A3 <=> S-Acetyldihydrolipoamide + Leucomycin A1

29307. R33250
   Dihydrolipoamide + Platycodin A <=> S-Acetyldihydrolipoamide + Platycodin D

29308. R33251
   Dihydrolipoamide + Acetoxolone <=> S-Acetyldihydrolipoamide + Glycyrrhetinate

29309. R33253
   Dihydrolipoamide + Leucomycin A4 <=> S-Acetyldihydrolipoamide + Leucomycin A5

29310. R33254
   Dihydrolipoamide + Leucomycin A6 <=> S-Acetyldihydrolipoamide + Leucomycin A7

29311. R33255
   Dihydrolipoamide + Leucomycin A8 <=> S-Acetyldihydrolipoamide + Leucomycin A9

29312. R33257
   Dihydrolipoamide + 3-Methoxy-16-methylestra-1,3,5(10)-triene-16beta,17beta-diol 17-acetate <=> S-Acetyldihydrolipoamide + Mytatrienediol

29313. R33258
   Dihydrolipoamide + D-Homo-17a-oxa-5alpha-androstan-3beta-ol acetate <=> S-Acetyldihydrolipoamide + D-Homo-17a-oxa-5alpha-androstan-3beta-ol

29314. R33259
   Dihydrolipoamide + (Z)-3-Hexen-1-ol acetate <=> S-Acetyldihydrolipoamide + 3-Hexenol

29315. R40495
   S-Acetyldihydrolipoamide + Tricalcium phosphate <=> Orthophosphate + Acetyl phosphate + Dihydrolipoamide

29316. R27440
   Orthophosphate + N-Acetyl amino acid <=> Amino acid + Acetyl phosphate

29317. R27448
   Orthophosphate + N-Acetyl-D-tryptophan <=> L-Tryptophan + Acetyl phosphate

29318. R27453
   Orthophosphate + N-Acetyl-L-phenylalanine <=> L-Phenylalanine + Acetyl phosphate

29319. R27455
   Orthophosphate + 6-Acetamido-3-aminohexanoate <=> Acetyl phosphate + (3S)-3,6-Diaminohexanoate

29320. R41310
   Acetyl-CoA|Acetylcoenzyme A| + (3S)-3,6-Diaminohexanoate <=> CoA|CoenzymeA|CoA-SH| + 6-Acetamido-3-aminohexanoate

29321. R28230
   CoA|CoenzymeA|CoA-SH| + Chloramphenicol succinate <=> Succinyl-CoA + Chloramphenicol

29322. R18185
   2 NADPH + Oxygen + H+ + Chloramphenicol succinate <=> H2O + 2 NADP+|NADP|Nicotinamideadenine dinucleotide phosphate|beta-Nicotinamideadenine dinucleotide phosphate|TPN|Triphosphopyridinenucleotide| + Succinate + Chloramphenicol

29323. R17812
   2 NADPH + Oxygen + H+ + Hydrocortisone sodium succinate <=> H2O + 2 NADP+|NADP|Nicotinamideadenine dinucleotide phosphate|beta-Nicotinamideadenine dinucleotide phosphate|TPN|Triphosphopyridinenucleotide| + Succinate + Cortisol

29324. R18302
   2 NADPH + Oxygen + H+ + Prednisolone sodium succinate <=> H2O + 2 NADP+|NADP|Nicotinamideadenine dinucleotide phosphate|beta-Nicotinamideadenine dinucleotide phosphate|TPN|Triphosphopyridinenucleotide| + Succinate + Prednisolone

29325. R18518
   2 NADPH + Oxygen + H+ + 17,21-Dihydroxypregn-4-ene-3,11,20-trione 21-(hydrogensuccinate) <=> H2O + 2 NADP+|NADP|Nicotinamideadenine dinucleotide phosphate|beta-Nicotinamideadenine dinucleotide phosphate|TPN|Triphosphopyridinenucleotide| + Succinate + Cortisone

29326. R18980
   2 NADPH + Oxygen + 2-Oxoglutarate + H+ <=> H2O + 2 NADP+|NADP|Nicotinamideadenine dinucleotide phosphate|beta-Nicotinamideadenine dinucleotide phosphate|TPN|Triphosphopyridinenucleotide| + Succinate + Formate

29327. R19276
   2 NADPH + Oxygen + H+ + 4,5-Dioxopentanoate <=> H2O + 2 NADP+|NADP|Nicotinamideadenine dinucleotide phosphate|beta-Nicotinamideadenine dinucleotide phosphate|TPN|Triphosphopyridinenucleotide| + Succinate + Formaldehyde

29328. R19487
   2 NADPH + Oxygen + H+ + 2-Hydroxy-6-oxonona-2,4-diene-1,9-dioate <=> H2O + 2 NADP+|NADP|Nicotinamideadenine dinucleotide phosphate|beta-Nicotinamideadenine dinucleotide phosphate|TPN|Triphosphopyridinenucleotide| + Succinate + 2-Hydroxy-2,4-pentadienoate

29329. R40701
   Succinate + Aminomalonyl-[acp] <=> CO2 + Thiol + 2-Amino-3-oxoadipate

29330. R34087
   Cortisone + Acetyl-[acyl-carrier protein] <=> Thiol + Cortisone acetate

29331. R34227
   Salicylate + Acetyl-[acyl-carrier protein] <=> Thiol + Aspirin

29332. R28694
   L-Serine + Aspirin <=> Salicylate + O-Acetyl-L-serine

29333. R10846
   2 H2O + Dehydroalanine + Phenyl salicylate <=> Hydrogen peroxide|H2O2|Oxydol| + L-Phenylalanine + Salicylate

29334. R9798
   Oxygen + Prostaglandin D1 <=> Hydrogen peroxide|H2O2|Oxydol| + Prostaglandin D2

29335. R9803
   Oxygen + dTDP-4-oxo-2,6-dideoxy-L-glucose <=> Hydrogen peroxide|H2O2|Oxydol| + dTDP-2,6-dideoxy-D-glycero-hex-2-enos-4-ulose

29336. R9804
   Hydrogen peroxide|H2O2|Oxydol| + Clavaminic acid <=> Oxygen + Dihydroclavaminic acid

29337. R10339
   Hydrogen peroxide|H2O2|Oxydol| + Helminthosporol <=> 2 H2O + Helminthosporal

29338. R10340
   Hydrogen peroxide|H2O2|Oxydol| + (Hydroxymethylphenyl)succinyl-CoA <=> 2 H2O + Benzoylsuccinyl-CoA

29339. R130978
   H2O + Benzoylsuccinyl-CoA <=> Succinyl-CoA + Benzoate

29340. R60050
   ATP + Benzoate <=> ADP + Benzoyl phosphate

29341. R27393
   Orthophosphate + Hippurate <=> Glycine + Benzoyl phosphate

29342. R26618
   L-Homocysteine + Sarcosine <=> Glycine + L-Methionine

29343. R40681
   Glycine + [Dihydrolipoyllysine-residue acetyltransferase] S-acetyldihydrolipoyllysine <=> CO2 + Aminoacetone + Dihydrolipoylprotein

29344. R40684
   Glycine + S-Acetyldihydrolipoamide <=> CO2 + Dihydrolipoamide + Aminoacetone

29345. R40686
   Glycine + S-Acetylthioethanolamine <=> CO2 + Cysteamine + Aminoacetone

29346. R35309
   Pantetheine 4'-phosphate + S-Acetylthioethanolamine <=> Cysteamine + S-Acetylphosphopantetheine

29347. R35608
   2-Acetyl-1-alkyl-sn-glycero-3-phosphate + Cysteamine <=> S-Acetylthioethanolamine + 1-Alkyl-sn-glycero-3-phosphate

29348. R35764
   Borneol + S-Acetylthioethanolamine <=> Cysteamine + (1S,2R,4S)-(-)-Bornyl acetate

29349. R35936
   4-Cresol + S-Acetylthioethanolamine <=> Cysteamine + Tolylacetate

29350. R36064
   Geraniol + S-Acetylthioethanolamine <=> Cysteamine + Geranyl acetate

29351. R36241
   Morphine + S-Acetylthioethanolamine <=> Cysteamine + 6-Acetylmorphine

29352. R36242
   Morphine + S-Acetylthioethanolamine <=> Cysteamine + 3-Acetylmorphine

29353. R36441
   Taxifolin + S-Acetylthioethanolamine <=> Cysteamine + Taxifolin 3-O-acetate

29354. R36521
   Cysteamine + [Dihydrolipoyllysine-residue acetyltransferase] S-acetyldihydrolipoyllysine <=> Dihydrolipoylprotein + S-Acetylthioethanolamine

29355. R33099
   Dihydrolipoamide + [Dihydrolipoyllysine-residue succinyltransferase] S-succinyldihydrolipoyllysine <=> S-Succinyldihydrolipoamide + Dihydrolipoylprotein

29356. R33117
   Dihydrolipoamide + 21-Hydroxypregn-4-ene-3,20-dione hydrogen succinate <=> S-Succinyldihydrolipoamide + 11-Deoxycorticosterone

29357. R33118
   Dihydrolipoamide + 17,21-Dihydroxypregn-4-ene-3,11,20-trione 21-(hydrogensuccinate) <=> Cortisone + S-Succinyldihydrolipoamide

29358. R33188
   Dihydrolipoamide + Hydrocortisone sodium succinate <=> Cortisol + S-Succinyldihydrolipoamide

29359. R33221
   Dihydrolipoamide + Chloramphenicol succinate <=> Chloramphenicol + S-Succinyldihydrolipoamide

29360. R33249
   Dihydrolipoamide + Prednisolone sodium succinate <=> S-Succinyldihydrolipoamide + Prednisolone

29361. R40682
   Glycine + S-Succinyldihydrolipoamide <=> CO2 + 5-Aminolevulinate + Dihydrolipoamide

29362. R47478
   Pyridoxamine phosphate + 4,5-Dioxopentanoate <=> Pyridoxal phosphate + 5-Aminolevulinate

29363. R47450
   Pyridoxamine phosphate + 4-(2-Aminophenyl)-2,4-dioxobutanoate <=> Pyridoxal phosphate + L-Kynurenine

29364. R47451
   Succinate semialdehyde + Pyridoxamine phosphate <=> Pyridoxal phosphate + 4-Aminobutanoate

29365. R47452
   Pyridoxamine phosphate + 4-Hydroxyphenylacetaldehyde <=> Pyridoxal phosphate + Tyramine

29366. R47453
   Pyridoxamine phosphate + 3-Sulfopyruvate <=> Pyridoxal phosphate + L-Cysteate

29367. R47457
   Pyridoxamine phosphate + 6-Amino-2-oxohexanoate <=> Pyridoxal phosphate + L-Lysine

29368. R47458
   Pyridoxamine phosphate + L-2-Aminoadipate 6-semialdehyde <=> Pyridoxal phosphate + L-Lysine

29369. R47459
   Oxaloacetate + Pyridoxamine phosphate <=> Pyridoxal phosphate + L-Aspartate

29370. R47460
   Pyridoxamine phosphate + 4-Methylthio-2-oxobutanoic acid <=> Pyridoxal phosphate + L-Methionine

29371. R47461
   Indolepyruvate + Pyridoxamine phosphate <=> Pyridoxal phosphate + L-Tryptophan

29372. R47462
   Phenylpyruvate + Pyridoxamine phosphate <=> Pyridoxal phosphate + L-Phenylalanine

29373. R47463
   4-Aminobutyraldehyde + Pyridoxamine phosphate <=> Pyridoxal phosphate + Putrescine

29374. R41484
   Putrescine + S-Acetyldihydrolipoamide <=> Dihydrolipoamide + N-Acetylputrescine

29375. R41485
   Putrescine + S-Acetylphosphopantetheine <=> Pantetheine 4'-phosphate + N-Acetylputrescine

29376. R35270
   Pantetheine 4'-phosphate + Taxuyunnanin C <=> S-Acetylphosphopantetheine + 10-Desacetyltaxuyunnanin C

29377. R32788
   Testosterone + Taxuyunnanin C <=> Testosterone acetate + 10-Desacetyltaxuyunnanin C

29378. R33275
   Coniferyl alcohol + Taxuyunnanin C <=> 10-Desacetyltaxuyunnanin C + Coniferyl acetate

29379. R33462
   beta-D-Galactoside + Taxuyunnanin C <=> 6-Acetyl-beta-D-galactoside + 10-Desacetyltaxuyunnanin C

29380. R33702
   Tropine + Taxuyunnanin C <=> Acetyltropine + 10-Desacetyltaxuyunnanin C

29381. R29697
   Methanol + Acetyltropine <=> Tropine + Methyl acetate

29382. R29695
   Methanol + Phenethyl acetate <=> Phenylethyl alcohol + Methyl acetate

29383. R29696
   Methanol + Butyl acetate <=> 1-Butanol + Methyl acetate

29384. R29701
   Methanol + Paramethasone acetate <=> Paramethasone + Methyl acetate

29385. R29702
   Methanol + Leucomycin A3 <=> Leucomycin A1 + Methyl acetate

29386. R28276
   CoA|CoenzymeA|CoA-SH| + Leucomycin A3 <=> Acetyl-CoA|Acetylcoenzyme A| + Leucomycin A1

29387. R28536
   D-Glucose + Leucomycin A3 <=> 6-Acetyl-D-glucose + Leucomycin A1

29388. R28794
   L-Serine + Leucomycin A3 <=> O-Acetyl-L-serine + Leucomycin A1

29389. R29272
   Choline + Leucomycin A3 <=> Acetylcholine + Leucomycin A1

29390. R29870
   Phenol + Leucomycin A3 <=> Phenyl acetate + Leucomycin A1

29391. R30315
   Cellobiose + Leucomycin A3 <=> Acetyl-maltose + Leucomycin A1

29392. R30604
   Acetyl phosphate + Leucomycin A1 <=> Orthophosphate + Leucomycin A3

29393. R30758
   L-Homoserine + Leucomycin A3 <=> O-Acetyl-L-homoserine + Leucomycin A1

29394. R31241
   N-Acetylneuraminate + Leucomycin A3 <=> N-Acetyl-7-O-acetylneuraminate + Leucomycin A1

29395. R31242
   N-Acetylneuraminate + Leucomycin A3 <=> N-Acetyl-4-O-acetylneuraminate + Leucomycin A1

29396. R31243
   N-Acetylneuraminate + Leucomycin A3 <=> N-Acetyl-9-O-acetylneuraminate + Leucomycin A1

29397. R31476
   ADP-ribose + Leucomycin A3 <=> Leucomycin A1 + O-Acetyl-ADP-ribose

29398. R31734
   L-Carnitine + Leucomycin A3 <=> O-Acetylcarnitine + Leucomycin A1

29399. R32135
   (-)-Menthol + Leucomycin A3 <=> (-)-Menthyl acetate + Leucomycin A1

29400. R32479
   Ethanol + Leucomycin A3 <=> Ethyl acetate + Leucomycin A1

29401. R32924
   Testosterone + Leucomycin A3 <=> Testosterone acetate + Leucomycin A1

29402. R33086
   Benzyl alcohol + Leucomycin A3 <=> Leucomycin A1 + Benzyl acetate

29403. R33438
   Coniferyl alcohol + Leucomycin A3 <=> Leucomycin A1 + Coniferyl acetate

29404. R33580
   beta-D-Galactoside + Leucomycin A3 <=> 6-Acetyl-beta-D-galactoside + Leucomycin A1

29405. R33868
   Tropine + Leucomycin A3 <=> Acetyltropine + Leucomycin A1

29406. R29868
   Phenol + Acetyltropine <=> Phenyl acetate + Tropine

29407. R29730
   Phenol + Cortancyl <=> Phenyl acetate + Prednisone

29408. R29731
   Phenol + 11beta,21-Dihydroxypregn-4-ene-3,20-dione 21-acetate <=> Phenyl acetate + Corticosterone

29409. R28634
   L-Serine + 11beta,21-Dihydroxypregn-4-ene-3,20-dione 21-acetate <=> O-Acetyl-L-serine + Corticosterone

29410. R30529
   Acetyl phosphate + Corticosterone <=> Orthophosphate + 11beta,21-Dihydroxypregn-4-ene-3,20-dione 21-acetate

29411. R30617
   L-Homoserine + 11beta,21-Dihydroxypregn-4-ene-3,20-dione 21-acetate <=> O-Acetyl-L-homoserine + Corticosterone

29412. R30839
   N-Acetylneuraminate + 11beta,21-Dihydroxypregn-4-ene-3,20-dione 21-acetate <=> Corticosterone + N-Acetyl-7-O-acetylneuraminate

29413. R30840
   N-Acetylneuraminate + 11beta,21-Dihydroxypregn-4-ene-3,20-dione 21-acetate <=> Corticosterone + N-Acetyl-4-O-acetylneuraminate

29414. R30841
   N-Acetylneuraminate + 11beta,21-Dihydroxypregn-4-ene-3,20-dione 21-acetate <=> Corticosterone + N-Acetyl-9-O-acetylneuraminate

29415. R31344
   ADP-ribose + 11beta,21-Dihydroxypregn-4-ene-3,20-dione 21-acetate <=> Corticosterone + O-Acetyl-ADP-ribose

29416. R31343
   ADP-ribose + Cortancyl <=> Prednisone + O-Acetyl-ADP-ribose

29417. R31348
   ADP-ribose + beta-Estradiol 17-acetate <=> Estradiol-17beta + O-Acetyl-ADP-ribose

29418. R31353
   ADP-ribose + 3beta-Hydroxy-5alpha-pregnan-20-one acetate <=> Pregnanolone + O-Acetyl-ADP-ribose

29419. R31354
   ADP-ribose + 17-O-Acetylajmaline <=> Ajmaline + O-Acetyl-ADP-ribose

29420. R31355
   ADP-ribose + Pinobanksin 3-O-acetate <=> Pinobanksin + O-Acetyl-ADP-ribose

29421. R31356
   ADP-ribose + Acetylintermedine <=> Indicine + O-Acetyl-ADP-ribose

29422. R31359
   ADP-ribose + Nigakilactone C <=> Nigakilactone B + O-Acetyl-ADP-ribose

29423. R30634
   L-Homoserine + Nigakilactone C <=> O-Acetyl-L-homoserine + Nigakilactone B

29424. R30884
   N-Acetylneuraminate + Nigakilactone C <=> N-Acetyl-7-O-acetylneuraminate + Nigakilactone B

29425. R30885
   N-Acetylneuraminate + Nigakilactone C <=> N-Acetyl-4-O-acetylneuraminate + Nigakilactone B

29426. R30886
   N-Acetylneuraminate + Nigakilactone C <=> N-Acetyl-9-O-acetylneuraminate + Nigakilactone B

29427. R31538
   L-Carnitine + Nigakilactone C <=> O-Acetylcarnitine + Nigakilactone B

29428. R32020
   (-)-Menthol + Nigakilactone C <=> (-)-Menthyl acetate + Nigakilactone B

29429. R32287
   Ethanol + Nigakilactone C <=> Ethyl acetate + Nigakilactone B

29430. R32801
   Testosterone + Nigakilactone C <=> Testosterone acetate + Nigakilactone B

29431. R33286
   Coniferyl alcohol + Nigakilactone C <=> Nigakilactone B + Coniferyl acetate

29432. R33470
   beta-D-Galactoside + Nigakilactone C <=> 6-Acetyl-beta-D-galactoside + Nigakilactone B

29433. R33714
   Tropine + Nigakilactone C <=> Acetyltropine + Nigakilactone B

29434. R30313
   Cellobiose + Acetyltropine <=> Tropine + Acetyl-maltose

29435. R30217
   Cellobiose + Loganin pentaacetate <=> Acetyl-maltose + 7-Epiloganin tetraacetate

29436. R30218
   Cellobiose + 1-Radyl-2-acetyl-sn-glycero-3-phospholipid <=> Acetyl-maltose + 1-Organyl-2-lyso-sn-glycero-3-phospholipid

29437. R30219
   Cellobiose + Acetyl phosphate <=> Orthophosphate + Acetyl-maltose

29438. R30220
   Cellobiose + Ethyl acetate <=> Ethanol + Acetyl-maltose

29439. R30221
   Cellobiose + Cephalosporin C <=> Acetyl-maltose + Deacetylcephalosporin C

29440. R30222
   Cellobiose + O-Acetyl-L-homoserine <=> L-Homoserine + Acetyl-maltose

29441. R30224
   Cellobiose + 2-Acetyl-1-alkyl-sn-glycero-3-phosphate <=> Acetyl-maltose + 1-Alkyl-sn-glycero-3-phosphate

29442. R30225
   Cellobiose + Aspirin <=> Salicylate + Acetyl-maltose

29443. R30226
   Cellobiose + Vindoline <=> Deacetylvindoline + Acetyl-maltose

29444. R30227
   Cellobiose + Acetic ester <=> Alcohol + Acetyl-maltose

29445. R30229
   Cellobiose + O-Acetylcarnitine <=> L-Carnitine + Acetyl-maltose

29446. R30230
   Cellobiose + N-(Acetyloxy)benzenamine <=> Acetyl-maltose + Hydroxylaminobenzene

29447. R30231
   Cellobiose + Cortisol 21-acetate <=> Cortisol + Acetyl-maltose

29448. R30233
   Cellobiose + Testosterone acetate <=> Testosterone + Acetyl-maltose

29449. R30234
   Cellobiose + O-Acetylneuraminic acid <=> Acetyl-maltose + Neuraminic acid

29450. R30236
   Cellobiose + Chloramphenicol 3-acetate <=> Chloramphenicol + Acetyl-maltose

29451. R30239
   Cellobiose + 6-Acetyl-beta-D-galactoside <=> beta-D-Galactoside + Acetyl-maltose